A KEGG organism pathway
Organism: Porphyromonas gingivalis ATCC 33277 (Prokaryotes > Bacteria > Bacteroidota > Porphyromonas)
Projected from a reference pathway through KEGG orthologs, so not all of it need apply to this organism.

[Genes]
rpoD (PGN_0638): RNA polymerase primary sigma factor [K03086]
rpoN (PGN_1202): RNA polymerase sigma-54 factor [K03092]

The pathway described above: Flagellar assembly - Porphyromonas gingivalis ATCC 33277
KEGG pathway pgn02040
Class: Cellular Processes > Cell motility
